CparvumIowaII (acalvarezy/Crypto_transcriptomics): Purine and Pyrimidine Biosynthesis
Organism: an organism or community that the file does not name
3 reactions.
The model file names no subsystems; reactions are grouped by the subsystem or pathway that their identifiers have in BiGG, VMH, KEGG or MetaCyc, so a group may be only a fragment of its pathway.

1. GMP reductase, EC 1.7.1.7
   GMP + 2 H+ + NADPH → IMP + NADP+ + Ammonium  (cytoplasm)

2. Adenylosuccinate synthase, EC 6.3.4.4
   L-Aspartate + GTP + IMP → N6-(1,2-Dicarboxyethyl)-AMP + GDP + 2 H+ + Phosphate  (cytoplasm)

3. Adenylsuccinate lyase, EC 4.3.2.2
   N6-(1,2-Dicarboxyethyl)-AMP → AMP + Fumarate  (cytoplasm)